reconB (resendislab/Modeling_Heterogeneity_Cancer_Metabolism_MICOM): Nucleotide interconversion
Organism: Homo sapiens
30 reactions and 26 genes.

reaction | equation | compartment | EC | gene rule | PMID
DGK1: deoxyguanylate kinase (dGMP:ATP) | ATP(4-) + dGMP(2-) <=> ADP(3-) + dGDP(2-) | cytoplasm | 2.7.4.12, 2.7.4.13, 2.7.4.8 | GUK1 | -
ADK1: adenylate kinase | ATP(4-) + AMP(2-) <=> 2 ADP(3-) | cytoplasm | 2.7.4.3 | AK7 or AK1 or AK2 or AK5 | -
ADK3: adentylate kinase (GTP) | AMP(2-) + GTP(4-) <=> ADP(3-) + GDP(3-) | cytoplasm | 2.7.4.10, 2.7.4.4 | AK5 | 9434148
GK1: guanylate kinase (GMP:ATP) | ATP(4-) + GMP(2-) <=> ADP(3-) + GDP(3-) | cytoplasm | 2.7.4.8 | GUK1 | -
NDPK1: nucleoside-diphosphate kinase (ATP:GDP) | ATP(4-) + GDP(3-) <=> ADP(3-) + GTP(4-) | cytoplasm | 2.7.4.6 | NME7 or NME6 or (NME1 and NME2) or NME3 | -
NDPK10: nucleoside-diphosphate kinase (ATP:dIDP) | ATP(4-) + 2'-deoxyinosine-5'-diphosphate <=> ADP(3-) + dITP(4-) | cytoplasm | 2.7.4.6 | NME7 or NME6 or (NME1 and NME2) or NME3 | 7050910
NDPK4: nucleoside-diphosphate kinase (ATP:dTDP) | ATP(4-) + dTDP(3-) <=> ADP(3-) + dTTP(4-) | cytoplasm | 2.7.4.6 | NME7 or NME6 or (NME1 and NME2) or NME3 | -
NDPK8: Nucleoside-diphosphate kinase (ATP:dADP) | ATP(4-) + dADP(3-) <=> ADP(3-) + dATP(4-) | cytoplasm | 2.7.4.6 | NME7 or NME6 or (NME1 and NME2) or NME3 | -
NDPK9: nucleoside-diphosphate kinase (ATP:IDP) | ATP(4-) + IDP(3-) <=> ADP(3-) + ITP(3-) | cytoplasm | 2.7.4.6 | NME7 or NME6 or (NME1 and NME2) or NME3 | -
RNDR1: ribonucleoside-diphosphate reductase (ADP) | ADP(3-) + thioredoxin => water + dADP(3-) + thioredoxin disulfide | cytoplasm | 1.7.14.1 | (RRM1 and RRM2) or RRM2B | 14729598
ADKd: adenylate kinase (d form) | dAMP(2-) + dATP(4-) <=> 2 dADP(3-) | cytoplasm | 2.7.4.3 | AK5 | 10215863
r0345: ATP:AMP phosphotransferase Purine metabolism EC:2.7.4.11 | ATP(4-) + dAMP(2-) <=> ADP(3-) + dADP(3-) | cytoplasm | 2.7.4.11 | AK7 or AK1 or AK2 or AK4 or AK5 | 11768308
UMPK: UMP kinase | ATP(4-) + UMP(2-) <=> ADP(3-) + UDP(3-) | cytoplasm | 2.7.4.14, 2.7.4.22, 2.7.4.4 | CMPK1 | -
UMPK4: UMP kinase (GTP) | GTP(4-) + UMP(2-) <=> UDP(3-) + GDP(3-) | cytoplasm | 2.7.4.14 | CMPK1 | 10462544, 11912132
TRDR: thioredoxin reductase (NADPH) | proton + NADPH(4-) + thioredoxin disulfide => NADP(3-) + thioredoxin | cytoplasm | 1.8.1.9 | TXNRD1 | 8577704, 8999974
r0472: 2-Deoxyadenosine 5-diphosphate:oxidized-thioredoxin 2-oxidoreductase Purine metabolism EC:1.17.4.1 | water + dGTP + thioredoxin disulfide <=> GTP(4-) + thioredoxin | cytoplasm | 1.17.4.1 | RRM1 and RRM2 and RRM2B | 6121703, 8074691
ADSS: adenylosuccinate synthase | L-aspartate(1-) + GTP(4-) + IMP(2-) => 2 proton + hydrogenphosphate + GDP(3-) + N(6)-(1,2-dicarboxylatoethyl)-AMP(4-) | cytoplasm | 6.3.4.4 | ADSS1 or ADSS2 | 1592113
ADSL1: adenylosuccinate lyase | N(6)-(1,2-dicarboxylatoethyl)-AMP(4-) => AMP(2-) + fumarate(2-) | cytoplasm | 4.3.2.2 | ADSL | 1302001, 2004782
r0474: 2-Deoxyadenosine 5-diphosphate:oxidized-thioredoxin 2-oxidoreductase Purine metabolism EC:1.17.4.1 | water + dCTP + thioredoxin disulfide <=> CTP(4-) + thioredoxin | cytoplasm | 1.17.4.1 | RRM1 and RRM2 and RRM2B | 6121703, 8074691
r0475: 2-Deoxyadenosine 5-diphosphate:oxidized-thioredoxin 2-oxidoreductase Purine metabolism EC:1.17.4.1 | water + dUTP + thioredoxin disulfide <=> UTP(4-) + thioredoxin | cytoplasm | 1.17.4.1 | RRM1 and RRM2 and RRM2B | 6121703, 8074691
CTPS1: CTP synthase (NH3) | ammonium + ATP(4-) + UTP(4-) => ADP(3-) + 2 proton + hydrogenphosphate + CTP(4-) | cytoplasm | 6.3.4.2 | CTPS1 or CTPS2 | -
DGK2m: deoxyguanylate kinase (dGMP:dATP) (mitochondrial) | dATP(4-) + dGMP(2-) <=> dADP(3-) + dGDP(2-) | mitochondrion | 2.7.4.8 | - | -
IMPD: IMP dehydrogenase | water + NAD(1-) + IMP(2-) => proton + NADH(2-) + 5'-xanthylate(2-) | cytoplasm | 1.1.1.205 | IMPDH1 or IMPDH2 | 16464785
NDPK10n: nucleoside-diphosphate kinase (ATP:dIDP), nuclear | ATP(4-) + 2'-deoxyinosine-5'-diphosphate <=> ADP(3-) + dITP(4-) | nucleus | 2.7.4.6 | NME1 and NME2 | 7050910
NDPK4n: nucleoside-diphosphate kinase (ATP:dTDP), nuclear | ATP(4-) + dTDP(3-) <=> ADP(3-) + dTTP(4-) | nucleus | 2.7.4.6 | NME1 and NME2 | 7050910
NDPK9n: nucleoside-diphosphate kinase (ATP:IDP), nuclear | ATP(4-) + IDP(3-) <=> ADP(3-) + ITP(3-) | nucleus | 2.7.4.6 | NME1 and NME2 | -
TMDS: thymidylate synthase | dUMP(2-) + (6R)-5,10-methylenetetrahydrofolate(2-) => dihydrofolate(2-) + dTMP(2-) | cytoplasm | 2.1.1.45 | TYMS | 14967037, 2243092
DTMPK: dTMP kinase | ATP(4-) + dTMP(2-) => ADP(3-) + dTDP(3-) | cytoplasm | 2.7.4.12, 2.7.4.13, 2.7.4.9 | DTYMK | -
URIDK2m: uridylate kinase (dUMP), mitochondrial | ATP(4-) + dUMP(2-) <=> ADP(3-) + dUDP(3-) | mitochondrion | 2.7.4.13, 2.7.4.4, 2.7.4.9 | DTYMK | 17999954
NDPK6m: nucleoside-diphosphate kinase (ATP:dUDP), mitochondrial | ATP(4-) + dUDP(3-) <=> ADP(3-) + dUTP | mitochondrion | 2.7.4.6 | NME6 or NME4 | 9099850

Genes: AK7, AK1, AK2, AK5, ADSL, ADSS1, ADSS2, CTPS1, CTPS2, GUK1, DTYMK, IMPDH1, IMPDH2, NME7, NME6, NME1, NME2, NME3, NME4, RRM1, RRM2, RRM2B, TYMS, TXNRD1, CMPK1, AK4